Butanoate metabolism in [Clostridium] sp. CAG:628 (metagenomic species pangenome msp_1138)
Subsystem of Gut microbiome atlas model msp_1138, a genome-scale metabolic model of [Clostridium] sp. CAG:628 (metagenomic species pangenome msp_1138). It holds 7 reactions.
The model file names no subsystems; reactions are grouped by the subsystem or pathway that their identifiers have in BiGG, VMH, KEGG or MetaCyc, so a group may be only a fragment of its pathway.

1. 4-Hydroxybutanoate:NAD+ oxidoreductase (rxn01201), EC 1.1.1.61
   NADH + H+ + 4-Oxobutanoate => NAD + 4-Hydroxybutanoate  (cytosol)

2. acetyl-CoA: 4-hydroxybutanoate CoA transferase (rxn03641), EC 2.8.3.-
   Acetyl-CoA + 4-Hydroxybutanoate <=> Acetate + 4-Hydroxybutyryl-CoA  (cytosol)

3. 4-hydroxybutyryl-CoA dehydratase (rxn03642), EC 4.2.1.120
   4-Hydroxybutyryl-CoA <=> H2O + 3-Butenoyl-CoA  (cytosol)

4. Vinylacetyl-CoA delta3-delta2-isomerase (rxn02171), EC 5.3.3.3
   3-Butenoyl-CoA <=> Crotonyl-CoA  (cytosol)

5. Acetoin:NAD+ oxidoreductase (rxn01685), EC 1.1.1.5, 1.1.1.4
   NADH + H+ + DTYL => NAD + ACTN  (cytosol)

6. (S,S)-Butane-2,3-diol:NAD+ oxidoreductase (rxn01686), EC 1.1.1.76
   NADH + H+ + ACTN => NAD + (S,S)-2,3-Butanediol  (cytosol)

7. 3-Butyn-1-al:NAD+ oxidoreductase (rxn03468), EC 1.2.1.3
   H2O + NAD + 3-Butyn-1-al => NADH + 2 H+ + 3-Butynoate  (cytosol)